Reactions with no subsystem in Streptococcus pneumoniae BS455
Subsystem of AGORA2 Streptococcus pneumoniae BS455, a genome-scale metabolic model of Streptococcus pneumoniae BS455, version 2.01. It holds 4 reactions and 4 genes.

1. ATP synthase (four protons for one ATP) (ATPS4), EC 3.6.3.14
   ADP [cytosol] + 4 H+ [extracellular space] + phosphate [cytosol] → ATP [cytosol] + H2O [cytosol] + 3 H+ [cytosol]
   Genes: CGSSPBS455_RS13915 and CGSSPBS455_RS13920 and unknown gene and CGSSPBS455_RS13910 and unknown genes and CGSSPBS455_RS13905
   MetaNetX MNXR81785

2. Trimethylamine N-oxide reductase (menaquinol 8) (TMAOR1), EC 1.6.6.9
   H+ + Menaquinol 8 + Trimethylamine N-oxide → H2O + Menaquinone 8 + trimethylamine  (cytosol)
   MetaNetX MNXR26708

3. bio1
   0.0079397 10-Formyltetrahydrofolate + 0.0079397 2-Demethylmenaquinone 8 + 0.0079397 5-Methyltetrahydrofolate + 0.0079397 acyl carrier protein + 0.0018061 Peptidoglycan polymer (n subunits) + 0.0079397 Adenosylcobalamin + 0.0018061 Anteisoheptadecanoyllipoteichoic acid (n=24), linked, unsubstituted + 0.0018061 Anteisoheptadecanoyllipoteichoic acid (n=24), linked, N-acetyl-D-glucosamine + 0.0018061 Anteisoheptadecanoyllipoteichoic acid (n=24), linked, D-alanine substituted + 0.0018061 Anteisoheptadecanoyllipoteichoic acid (n=24), linked, glucose substituted + 0.26756 L-alanine + 0.0079397 S-Adenosyl-L-methionine + 0.1934 L-arginine + 0.14833 L-asparagine + 0.14833 L-aspartate + 41.2914 ATP + 0.0079397 calcium(2+) + 0.0079397 Chloride + 0.0085871 cardiolipin (tetraoctadecanoyl, n-C18:0) + 0.0085871 cardiolipin (14-methyl-hexadecanoyl, anteiso-C17) + 0.0085871 cardiolipin (15-methyl-hexadecanoyl, iso-C17) + 0.0079397 CoA + 0.0079397 Co2+ + 0.026124 CTP + 0.0079397 Cu2+ + 0.056954 L-cysteine + 0.016233 dATP + 0.010643 dCTP + 0.010643 dGTP + DNA replication + 0.016233 dTTP + 0.0079397 FAD + 0.0079397 Fe2+ + 0.0079397 Fe3+ + 0.261 L-glutamine + 0.261 L-glutamate + 0.40933 Glycine + 0.0018061 glycerol teichoic acid (n=45), linked, unsubstituted + 0.0018061 glycerol teichoic acid (n=45), linked, D-ala substituted + 0.0018061 glycerol teichoic acid (n=45), linked, glucose substituted + 0.0079397 Reduced glutathione + 0.042403 GTP + 41.257 H+ + 0.081948 L-histidine + 0.0018061 Isoheptadecanoyllipoteichoic acid (n=24), linked, unsubstituted + 0.0018061 Isoheptadecanoyllipoteichoic acid (n=24), linked, N-acetyl-D-glucosamine + 0.0018061 Isoheptadecanoyllipoteichoic acid (n=24), linked, D-alanine substituted + 0.0018061 Isoheptadecanoyllipoteichoic acid (n=24), linked, glucose substituted + 0.27043 L-isoleucine + 0.0079397 potassium + 0.34746 L-leucine + 0.3237 L-lysine + 0.1135 L-methionine + 0.0079397 magnesium + 0.0079397 Mn2+ + 0.0079397 Menaquinone 8 + 0.0079397 NAD+ + 0.0079397 NADP+ + 0.0085871 phosphatidylethanolamine (dioctadecanoyl, n-C18:0) + 0.0085871 Phosphatidylethanolamine (14-methyl-hexadecanoyl, anteiso-C17) + 0.0085871 Phosphatidylethanolamine (15-methyl-hexadecanoyl, iso-C17) + 0.0085871 Phosphatidylglycerol (dioctadecanoyl, n-C18:0) + 0.0085871 Phosphatidylglycerol (14-methyl-hexadecanoyl, anteiso-C17) + 0.0085871 Phosphatidylglycerol (15-methyl-hexadecanoyl, iso-C17) + 0.17619 L-phenylalanine + 0.0079397 Protoheme + 0.16103 L-proline + Protein biosynthesis + 0.0079397 Putrescine + 0.0079397 Pyridoxal 5-phosphate + 0.0079397 Ubiquinone-8 + 0.0079397 Riboflavin + RNA transcription + 0.21675 L-serine + 0.0079397 Siroheme + 0.0079397 sulfate + 0.0079397 Spermidine + 0.0018061 Stearoyllipoteichoic acid (n=24), linked, unsubstituted + 0.0018061 Stearoyllipoteichoic acid (n=24), linked, N-acetyl-D-glucosamine + 0.0018061 Stearoyllipoteichoic acid (n=24), linked, D-alanine substituted + 0.0018061 Stearoyllipoteichoic acid (n=24), linked, glucose substituted + 0.0018061 minor teichoic acid (acetylgalactosamine glucose phosphate, n=30) + 0.0079397 5,6,7,8-Tetrahydrofolate + 0.0079397 Thiamine diphosphate + 0.18684 L-threonine + 0.054496 L-tryptophan + 0.11104 L-tyrosine + 0.0018061 Undecaprenyl diphosphate + 0.028225 UTP + 0.30772 L-valine + 0.0079397 Zinc → 0.0072242 Peptidoglycan polymer (n-1 subunits) + 41.257 ADP + 0.0079397 apoprotein + Produced biomass + 0.0079397 Cobinamide + 0.0079397 5,6-Dimethylbenzimidazole + 45.354 H2O + 41.2491 phosphate + 0.1849 Diphosphate  (cytosol)

4. Trimethylamine N-oxide reductase (demethylmenaquinol 8) (TMAOR2), EC 1.6.6.9
   2-Demethylmenaquinol 8 + H+ + Trimethylamine N-oxide → 2-Demethylmenaquinone 8 + H2O + trimethylamine  (cytosol)
   MetaNetX MNXR26771